A KEGG organism pathway
Organism: Providencia stuartii 2017-45-35 (Prokaryotes > Bacteria > Enterobacteria > Providencia) (part 2 of 3)
Projected from a reference pathway through KEGG orthologs, so not all of it need apply to this organism.

## Reaction sequence 12
Step 5: O-Phospho-L-homoserine <=> L-Threonine. O-Phospho-L-homoserine + H2O <=> L-Threonine + Orthophosphate (R01466, EC 4.2.3.1). Catalysed by threonine synthase: thrC (OI982_16225).

## Reaction sequence 13
Step 1: L-Valine <=> 3-Methyl-2-oxobutanoic acid. Reaction R01214 (OI982_11570), as in step 5 of reaction sequence 2.
Step 2: 3-Methyl-2-oxobutanoic acid <=> 2-Dehydropantoate. 5,10-Methylenetetrahydrofolate + 3-Methyl-2-oxobutanoic acid + H2O <=> Tetrahydrofolate + 2-Dehydropantoate (R01226, EC 2.1.2.11). Catalysed by 3-methyl-2-oxobutanoate hydroxymethyltransferase: panB (OI982_18675).
Step 3: 2-Dehydropantoate <=> (R)-Pantoate. (R)-Pantoate + NADP+ <=> 2-Dehydropantoate + NADPH + H+ (R02472, EC 1.1.1.169). Catalysed by 2-dehydropantoate 2-reductase: panE (OI982_16650).
Step 4: New starting compound: L-Aspartate <=> beta-Alanine. L-Aspartate <=> beta-Alanine + CO2 (R00489, EC 4.1.1.11). Catalysed by aspartate 1-decarboxylase: panD (OI982_18665).
Step 5: (R)-Pantoate + beta-Alanine <=> Pantothenate. ATP + (R)-Pantoate + beta-Alanine <=> AMP + Diphosphate + Pantothenate (R02473, EC 6.3.2.1). Catalysed by pantoate--beta-alanine ligase: panC (OI982_18670).

## Reaction sequence 14
Step 1: 3-Methyl-2-oxobutanoic acid + Acetyl-CoA <=> alpha-Isopropylmalate. alpha-Isopropylmalate + CoA <=> Acetyl-CoA + 3-Methyl-2-oxobutanoic acid + H2O (R01213, EC 2.3.3.13). Catalysed by 2-isopropylmalate synthase: leuA (OI982_19505).
Step 2: alpha-Isopropylmalate <=> (2R,3S)-3-Isopropylmalate. alpha-Isopropylmalate <=> 2-Isopropylmaleate + H2O (R03968, EC 4.2.1.33). Catalysed by 3-isopropylmalate/(R)-2-methylmalate dehydratase large subunit: OI982_14320, leuC (OI982_19495); 3-isopropylmalate/(R)-2-methylmalate dehydratase small subunit: OI982_14315, leuD (OI982_19490). Then: (2R,3S)-3-Isopropylmalate <=> 2-Isopropylmaleate + H2O (R04001, EC 4.2.1.33). Catalysed by 3-isopropylmalate/(R)-2-methylmalate dehydratase large subunit: OI982_14320, leuC; 3-isopropylmalate/(R)-2-methylmalate dehydratase small subunit: OI982_14315, leuD.
Step 3: (2R,3S)-3-Isopropylmalate => 4-Methyl-2-oxopentanoate. (2R,3S)-3-Isopropylmalate + NAD+ <=> (2S)-2-Isopropyl-3-oxosuccinate + NADH + H+ (R04426, EC 1.1.1.85). Catalysed by 3-isopropylmalate dehydrogenase: leuB (OI982_19500). Then: 4-Methyl-2-oxopentanoate + CO2 <=> (2S)-2-Isopropyl-3-oxosuccinate (R01652). Non-enzymatic.

## Reaction sequence 15
Step 1: Chorismate <=> Prephenate (R01715, EC 5.4.99.5). Catalysed by chorismate mutase / prephenate dehydratase: pheA (OI982_18055); chorismate mutase / prephenate dehydrogenase: tyrA (OI982_18045).
Step 2: Prephenate <=> Phenylpyruvate. Prephenate <=> Phenylpyruvate + H2O + CO2 (R01373, EC 4.2.1.51). Catalysed by chorismate mutase / prephenate dehydratase: pheA.
Step 3: Phenylpyruvate <=> L-Phenylalanine. L-Phenylalanine + 2-Oxoglutarate <=> Phenylpyruvate + L-Glutamate (R00694, EC 2.6.1.1, 2.6.1.57, 2.6.1.9). Catalysed by aspartate aminotransferase: OI982_06045; histidinol-phosphate aminotransferase: OI982_00885, hisC; aromatic-amino-acid transaminase: OI982_15195.

## Reaction sequence 16
Step 1: L-Serine <=> O-Acetyl-L-serine. L-Serine + Acetyl-CoA <=> O-Acetyl-L-serine + CoA (R00586, EC 2.3.1.30). Catalysed by serine O-acetyltransferase: cysE (OI982_12340).
Step 2: O-Acetyl-L-serine + Hydrogen sulfide <=> L-Cysteine. O-Acetyl-L-serine + Hydrogen sulfide <=> L-Cysteine + Acetate (R00897, EC 2.5.1.47). Catalysed by cysteine synthase: cysK (OI982_20470).

## Reaction sequence 17 (genes listed for only part of it)
Step 1: Dimethylallyl diphosphate + Isopentenyl diphosphate <=> Geranyl diphosphate. Dimethylallyl diphosphate + Isopentenyl diphosphate <=> Diphosphate + Geranyl diphosphate (R01658, EC 2.5.1.1). Catalysed by farnesyl diphosphate synthase: ispA (OI982_16630).
Step 2: Geranyl diphosphate + Isopentenyl diphosphate <=> trans,trans-Farnesyl diphosphate. Geranyl diphosphate + Isopentenyl diphosphate <=> Diphosphate + trans,trans-Farnesyl diphosphate (R02003, EC 2.5.1.10). Catalysed by farnesyl diphosphate synthase: ispA.
Step 3: trans,trans-Farnesyl diphosphate + Isopentenyl diphosphate <=> Geranylgeranyl diphosphate. Reaction R02061. No gene is listed for this step.

## Reaction sequence 18 (genes listed for only part of it)
Step 1: L-Aspartate <=> 4-Phospho-L-aspartate. Reaction R00480 (lysC, thrA, OI982_12015), as in step 1 of reaction sequence 12.
Step 2: 4-Phospho-L-aspartate <=> L-Aspartate 4-semialdehyde. Reaction R02291 (asd), as in step 2 of reaction sequence 12.
Step 3: L-Aspartate 4-semialdehyde <=> (2S,4S)-4-Hydroxy-2,3,4,5-tetrahydrodipicolinate. L-Aspartate 4-semialdehyde + Pyruvate <=> (2S,4S)-4-Hydroxy-2,3,4,5-tetrahydrodipicolinate + H2O (R10147, EC 4.3.3.7). Catalysed by 4-hydroxy-tetrahydrodipicolinate synthase: dapA (OI982_01090), dapA (OI982_03245).
Step 4: (2S,4S)-4-Hydroxy-2,3,4,5-tetrahydrodipicolinate <=> 2,3,4,5-Tetrahydrodipicolinate. 2,3,4,5-Tetrahydrodipicolinate + NAD+ + H2O <=> (2S,4S)-4-Hydroxy-2,3,4,5-tetrahydrodipicolinate + NADH + H+ (R04198, EC 1.17.1.8). Catalysed by 4-hydroxy-tetrahydrodipicolinate reductase: dapB (OI982_16415). Alternatively: 2,3,4,5-Tetrahydrodipicolinate + NADP+ + H2O <=> (2S,4S)-4-Hydroxy-2,3,4,5-tetrahydrodipicolinate + NADPH + H+ (R04199, EC 1.17.1.8). Catalysed by 4-hydroxy-tetrahydrodipicolinate reductase: dapB.
Step 5: 2,3,4,5-Tetrahydrodipicolinate <=> LL-2,6-Diaminoheptanedioate. Reaction R07613. No gene is listed for this step.
Step 6: LL-2,6-Diaminoheptanedioate <=> meso-2,6-Diaminoheptanedioate (R02735, EC 5.1.1.7). Catalysed by diaminopimelate epimerase: dapF (OI982_11400).
Step 7: meso-2,6-Diaminoheptanedioate <=> L-Lysine. meso-2,6-Diaminoheptanedioate <=> L-Lysine + CO2 (R00451, EC 4.1.1.20). Catalysed by diaminopimelate decarboxylase: OI982_12825, lysA (OI982_17820).

## Reaction sequence 19 (genes listed for only part of it)
Step 1: Chorismate <=> Anthranilate. Chorismate + Ammonia <=> Anthranilate + Pyruvate + H2O (R00985, EC 4.1.3.27). Catalysed by anthranilate synthase component I: OI982_01760. Alternatively: Chorismate + L-Glutamine <=> Anthranilate + Pyruvate + L-Glutamate (R00986, EC 4.1.3.27). Catalysed by anthranilate synthase component I: OI982_01760.
Step 2: Anthranilate <=> N-(5-Phospho-D-ribosyl)anthranilate. Reaction R01073. No gene is listed for this step.
Step 3: N-(5-Phospho-D-ribosyl)anthranilate <=> 1-(2-Carboxyphenylamino)-1-deoxy-D-ribulose 5-phosphate (R03509, EC 5.3.1.24). Catalysed by indole-3-glycerol phosphate synthase / phosphoribosylanthranilate isomerase: trpCF (OI982_01750).
Step 4: 1-(2-Carboxyphenylamino)-1-deoxy-D-ribulose 5-phosphate <=> Indoleglycerol phosphate. 1-(2-Carboxyphenylamino)-1-deoxy-D-ribulose 5-phosphate <=> Indoleglycerol phosphate + CO2 + H2O (R03508, EC 4.1.1.48). Catalysed by indole-3-glycerol phosphate synthase / phosphoribosylanthranilate isomerase: trpCF.
Step 5: Indoleglycerol phosphate <=> L-Tryptophan. L-Serine + Indoleglycerol phosphate <=> L-Tryptophan + D-Glyceraldehyde 3-phosphate + H2O (R02722, EC 4.2.1.20). Catalysed by tryptophan synthase alpha chain: trpA (OI982_01740); tryptophan synthase beta chain: trpB (OI982_01745).

## Reaction sequence 20 (genes listed for only part of it)
Step 1: Ammonia <=> L-Glutamine. ATP + L-Glutamate + Ammonia <=> ADP + Orthophosphate + L-Glutamine (R00253, EC 6.3.1.2). Catalysed by glutamine synthetase: glnA (OI982_13970).
Step 2: L-Glutamine <=> Carbamoyl phosphate. 2 ATP + L-Glutamine + HCO3- + H2O <=> 2 ADP + Orthophosphate + L-Glutamate + Carbamoyl phosphate (R00575, EC 6.3.5.5). Catalysed by carbamoyl-phosphate synthase large subunit: OI982_12265, carB (OI982_16425); carbamoyl-phosphate synthase small subunit: carA (OI982_16420).
Step 3: Carbamoyl phosphate <=> L-Citrulline. Carbamoyl phosphate + L-Ornithine <=> Orthophosphate + L-Citrulline (R01398, EC 2.1.3.3). Catalysed by ornithine carbamoyltransferase: argF (OI982_10720).
Step 4: L-Citrulline <=> N-(L-Arginino)succinate. ATP + L-Citrulline + L-Aspartate <=> AMP + Diphosphate + N-(L-Arginino)succinate (R01954, EC 6.3.4.5). Catalysed by argininosuccinate synthase: OI982_11975.
Step 5: N-(L-Arginino)succinate <=> L-Arginine. N-(L-Arginino)succinate <=> Fumarate + L-Arginine (R01086, EC 4.3.2.1). Catalysed by argininosuccinate lyase: argH (OI982_11970).
Step 6: L-Arginine <=> CO2 + Ammonia. Reaction R13308. No gene is listed for this step.

## Reaction sequence 21 (genes listed for only part of it)
Step 1: D-Glucose 1-phosphate <=> ADP-glucose. ATP + D-Glucose 1-phosphate <=> Diphosphate + ADP-glucose (R00948, EC 2.7.7.27). Catalysed by glucose-1-phosphate adenylyltransferase: glgC (OI982_19250).
Step 2: ADP-glucose <=> Amylose. ADP-glucose + Amylose <=> ADP + Amylose (R02421, EC 2.4.1.21). Catalysed by starch synthase: glgA (OI982_13665).
Step 3: Amylose <=> Starch (R02110, EC 2.4.1.18). Catalysed by 1,4-alpha-glucan branching enzyme: glgB (OI982_13670).
Step 4: Starch <=> Maltodextrin. Reaction R11261. No gene is listed for this step.
Step 5: Maltodextrin <=> 1-alpha-D-[(1->4)-alpha-D-Glucosyl](n-1)-alpha-D-glucopyranoside. Reaction R01824. No gene is listed for this step.
Step 6: 1-alpha-D-[(1->4)-alpha-D-Glucosyl](n-1)-alpha-D-glucopyranoside <=> alpha,alpha-Trehalose. Reaction R11256. No gene is listed for this step.

## Reaction sequence 22 (genes listed for only part of it)
Step 1: D-Glucose 1-phosphate <=> dTDP-glucose. dTTP + D-Glucose 1-phosphate <=> Diphosphate + dTDP-glucose (R02328, EC 2.7.7.24). Catalysed by glucose-1-phosphate thymidylyltransferase: rfbA (OI982_11495), rfbA (OI982_12245).
Step 2: dTDP-glucose <=> dTDP-4-oxo-6-deoxy-D-glucose. dTDP-glucose <=> dTDP-4-oxo-6-deoxy-D-glucose + H2O (R06513, EC 4.2.1.46). Catalysed by dTDP-glucose 4,6-dehydratase: rffG (OI982_11500), rfbB (OI982_12240).
Step 3: dTDP-4-oxo-6-deoxy-D-glucose <=> dTDP-4-dehydro-beta-L-rhamnose. Reaction R06514. No gene is listed for this step.
Step 4: dTDP-4-dehydro-beta-L-rhamnose <=> dTDP-L-rhamnose. Reaction R02777. No gene is listed for this step.

## Further reactions
3-Oxo-OPC8-CoA <=> OPC6-CoA. OPC6-CoA + Acetyl-CoA <=> CoA + 3-Oxo-OPC8-CoA (R07891, EC 2.3.1.16). Catalysed by acetyl-CoA acyltransferase: fadA (OI982_15425), fadI (OI982_20650).
3-Oxo-OPC6-CoA <=> OPC4-CoA. OPC4-CoA + Acetyl-CoA <=> CoA + 3-Oxo-OPC6-CoA (R07895, EC 2.3.1.16). Catalysed by acetyl-CoA acyltransferase: fadA, fadI.
3-Oxo-OPC4-CoA <=> (+)-7-Isojasmonic acid CoA. (+)-7-Isojasmonic acid CoA + Acetyl-CoA <=> CoA + 3-Oxo-OPC4-CoA (R07899, EC 2.3.1.16). Catalysed by acetyl-CoA acyltransferase: fadA, fadI.
Acetyl-CoA <=> Acetoacetyl-CoA. 2 Acetyl-CoA <=> CoA + Acetoacetyl-CoA (R00238, EC 2.3.1.16). Catalysed by acetyl-CoA acyltransferase: fadA, fadI.
trans-Anhydromevalonate 5-phosphate <=> Isopentenyl phosphate. trans-Anhydromevalonate 5-phosphate <=> Isopentenyl phosphate + CO2 (R12895, EC 4.1.1.126). Catalysed by flavin prenyltransferase: OI982_20880.
2-Phosphoglycolate <=> Glycolate. 2-Phosphoglycolate + H2O <=> Glycolate + Orthophosphate (R01334, EC 3.1.3.18). Catalysed by phosphoglycolate phosphatase: OI982_13095.
Hydrogen peroxide <=> Oxygen. 2 Hydrogen peroxide <=> Oxygen + 2 H2O (R00009, EC 1.11.1.6). Catalysed by catalase: OI982_21080.
Glycine <=> L-Serine. 5,10-Methylenetetrahydrofolate + Glycine + H2O <=> Tetrahydrofolate + L-Serine (R00945, EC 2.1.2.1). Catalysed by glycine hydroxymethyltransferase: OI982_20275.
Hydroxypyruvate <=> D-Glycerate. D-Glycerate + NAD+ <=> Hydroxypyruvate + NADH + H+ (R01388, EC 1.1.1.81). Catalysed by glyoxylate/hydroxypyruvate reductase: ghrA (OI982_03225).
Hydroxypyruvate <=> D-Glycerate. D-Glycerate + NADP+ <=> Hydroxypyruvate + NADPH + H+ (R01392, EC 1.1.1.79, 1.1.1.81). Catalysed by glyoxylate/hydroxypyruvate reductase: ghrA.
Glycine <=> Ammonia. Glycine + Tetrahydrofolate + NAD+ <=> 5,10-Methylenetetrahydrofolate + Ammonia + CO2 + NADH + H+ (R01221, EC 1.4.1.27). Catalysed by glycine cleavage system P protein (glycine dehydrogenase): gcvP (OI982_19850); dihydrolipoyl dehydrogenase: lpdA (OI982_19690); glycine cleavage system T protein (aminomethyltransferase): gcvT (OI982_19840); glycine cleavage system H protein: gcvH (OI982_19845).
3,4-Dihydroxy-L-phenylalanine <=> 4,5-seco-Dopa. 3,4-Dihydroxy-L-phenylalanine + Oxygen <=> 4,5-seco-Dopa (R08836, EC 1.13.11.-). Catalysed by 4,5-DOPA dioxygenase extradiol: ygiD (OI982_09135).
D-Fructose 6-phosphate <=> D-Mannose 6-phosphate. D-Mannose 6-phosphate <=> D-Fructose 6-phosphate (R00772, EC 5.3.1.8). Catalysed by mannose-6-phosphate isomerase: manA (OI982_01940).
Anthraniloyl-CoA <=> 2-Methylquinolin-4-ol. Anthraniloyl-CoA + 2 Malonyl-CoA <=> 2-Methylquinolin-4-ol + 3 CO2 + 3 CoA (R12049, EC 2.3.1.-). Catalysed by acyl carrier protein: acpP (OI982_00330), OI982_13400.
Indoleglycerol phosphate <=> Indole. Indoleglycerol phosphate <=> Indole + D-Glyceraldehyde 3-phosphate (R02340, EC 4.2.1.20). Catalysed by tryptophan synthase alpha chain: trpA; tryptophan synthase beta chain: trpB.
L-Methionine <=> S-Adenosyl-L-methionine. Orthophosphate + Diphosphate + S-Adenosyl-L-methionine <=> ATP + L-Methionine + H2O (R00177, EC 2.5.1.6). Catalysed by S-adenosylmethionine synthetase: metK (OI982_19440).
Prephenate <=> L-Arogenate. Oxaloacetate + L-Arogenate <=> L-Aspartate + Prephenate (R01731, EC 2.6.1.57). Catalysed by aromatic-amino-acid transaminase: OI982_15195.
L-Arogenate <=> L-Phenylalanine. L-Arogenate <=> L-Phenylalanine + H2O + CO2 (R00691, EC 4.2.1.51). Catalysed by chorismate mutase / prephenate dehydratase: pheA.
L-Glutamate + L-Cysteine => gamma-L-Glutamyl-L-cysteine. ATP + L-Glutamate + L-Cysteine <=> ADP + Orthophosphate + gamma-L-Glutamyl-L-cysteine (R00894, EC 6.3.2.2). Catalysed by glutamate---cysteine ligase: gshA (OI982_17995).
trans,trans-Farnesyl diphosphate <=> di-trans,poly-cis-Undecaprenyl diphosphate. trans,trans-Farnesyl diphosphate + 8 Isopentenyl diphosphate <=> di-trans,poly-cis-Undecaprenyl diphosphate + 8 Diphosphate (R06447, EC 2.5.1.31). Catalysed by undecaprenyl diphosphate synthase: uppS (OI982_07735).
trans,trans-Farnesyl diphosphate <=> all-trans-Octaprenyl diphosphate. trans,trans-Farnesyl diphosphate + 5 Isopentenyl diphosphate <=> all-trans-Octaprenyl diphosphate + 5 Diphosphate (R09248, EC 2.5.1.90). Catalysed by octaprenyl-diphosphate synthase: ispB (OI982_11045).
Acyl-carrier protein + Malonyl-CoA <=> Malonyl-[acyl-carrier protein]. Malonyl-CoA + Acyl-carrier protein <=> CoA + Malonyl-[acyl-carrier protein] (R01626, EC 2.3.1.39). Catalysed by [acyl-carrier-protein] S-malonyltransferase: fabD (OI982_00320).
Acetyl-CoA <=> Malonyl-CoA. ATP + Acetyl-CoA + HCO3- <=> ADP + Orthophosphate + Malonyl-CoA (R00742, EC 6.4.1.2). Catalysed by acetyl-CoA carboxylase, biotin carboxylase subunit: accC (OI982_09760); acetyl-CoA carboxylase carboxyl transferase subunit alpha: accA (OI982_02595), accA (OI982_07680); acetyl-CoA carboxylase carboxyl transferase subunit beta: accD (OI982_20800); acetyl-CoA carboxylase biotin carboxyl carrier protein: accB (OI982_09755); acetyl-CoA/propionyl-CoA/long-chain acyl-CoA carboxylase, biotin carboxylase, biotin carboxyl carrier protein: OI982_00010.
Acetate <=> Acetyl-CoA. ATP + Acetate + CoA <=> AMP + Diphosphate + Acetyl-CoA (R00235, EC 6.2.1.1). Catalysed by acetyl-CoA synthetase: acs (OI982_13025).
Propanoyl-CoA + Acetyl-CoA <=> 2-Methylacetoacetyl-CoA. Propanoyl-CoA + Acetyl-CoA <=> CoA + 2-Methylacetoacetyl-CoA (R00927, EC 2.3.1.16). Catalysed by acetyl-CoA acyltransferase: fadA, fadI.
Malonyl-CoA <=> Dodecanoyl-[acyl-carrier protein]. Malonyl-CoA + Acetyl-CoA <=> Dodecanoyl-[acyl-carrier protein] (R11671). Catalysed by 3-oxoacyl-[acyl-carrier protein] reductase: fabG (OI982_00325), OI982_13085, OI982_14230; enoyl-[acyl-carrier protein] reductase I: fabI (OI982_03695); [acyl-carrier-protein] S-malonyltransferase: fabD.
L-Aspartate <=> Oxaloacetate. L-Aspartate + 2-Oxoglutarate <=> Oxaloacetate + L-Glutamate (R00355, EC 2.6.1.1). Catalysed by aspartate aminotransferase: OI982_06045.
Oxaloacetate <=> Phosphoenolpyruvate. ATP + Oxaloacetate <=> ADP + Phosphoenolpyruvate + CO2 (R00341, EC 4.1.1.49). Catalysed by phosphoenolpyruvate carboxykinase (ATP): pckA (OI982_13170).
Phosphoenolpyruvate + Glycerone <=> Pyruvate + Glycerone phosphate (R01012, EC 2.7.1.121). Catalysed by phosphoenolpyruvate---glycerone phosphotransferase subunit DhaK: dhaK (OI982_10030).
Pyruvate <=> Phosphoenolpyruvate. ATP + Pyruvate + H2O <=> AMP + Phosphoenolpyruvate + Orthophosphate (R00199, EC 2.7.9.2). Catalysed by pyruvate, water dikinase: ppsA (OI982_03880).
Pyruvate <=> Phosphoenolpyruvate. ATP + Pyruvate <=> ADP + Phosphoenolpyruvate (R00200, EC 2.7.1.40). Catalysed by pyruvate kinase: pyk (OI982_03060), pykF (OI982_03820).
Pyruvate <=> Acetyl-CoA. Pyruvate + CoA + NAD+ <=> Acetyl-CoA + CO2 + NADH + H+ (R00209, EC 1.2.1.104). Catalysed by pyruvate dehydrogenase E1 component: aceE (OI982_19680); dihydrolipoyl dehydrogenase: lpdA; pyruvate dehydrogenase E2 component (dihydrolipoyllysine-residue acetyltransferase): aceF (OI982_19685).
4-Coumarate <=> 4-Hydroxystyrene. 4-Coumarate <=> 4-Hydroxystyrene + CO2 (R02952, EC 4.1.1.102). Catalysed by flavin prenyltransferase: OI982_20880.
L-Tyrosine <=> 3-(4-Hydroxyphenyl)pyruvate. L-Tyrosine + 2-Oxoglutarate <=> 3-(4-Hydroxyphenyl)pyruvate + L-Glutamate (R00734, EC 2.6.1.1, 2.6.1.57, 2.6.1.9). Catalysed by aspartate aminotransferase: OI982_06045; histidinol-phosphate aminotransferase: OI982_00885, hisC; aromatic-amino-acid transaminase: OI982_15195.
Dimethylallyl diphosphate <=> tRNA containing 6-isopentenyladenosine. Dimethylallyl diphosphate + tRNA adenine <=> Diphosphate + tRNA containing 6-isopentenyladenosine (R01122, EC 2.5.1.75). Catalysed by tRNA dimethylallyltransferase: miaA (OI982_11245).
Dimethylallyl diphosphate <=> 1-Hydroxy-2-methyl-2-butenyl 4-diphosphate. Dimethylallyl diphosphate + 2 Oxidized ferredoxin + H2O <=> 1-Hydroxy-2-methyl-2-butenyl 4-diphosphate + 2 Reduced ferredoxin + 2 H+ (R08210, EC 1.17.7.4). Catalysed by 4-hydroxy-3-methylbut-2-en-1-yl diphosphate reductase: ispH.
Diacetyl <=> (S)-Acetoin. Diacetyl + NADH + H+ <=> (S)-Acetoin + NAD+ (R09078, EC 1.1.1.304). Catalysed by meso-butanediol dehydrogenase / (S,S)-butanediol dehydrogenase / diacetyl reductase: OI982_19455.
L-Valine <=> 3-Methyl-2-oxobutanoic acid. L-Valine + Pyruvate <=> 3-Methyl-2-oxobutanoic acid + L-Alanine (R01215, EC 2.6.1.66). Catalysed by valine--pyruvate aminotransferase: OI982_14090; alanine-synthesizing transaminase: OI982_20965.
2-Oxoglutarate <=> Succinyl-CoA. 2-Oxoglutarate + CoA + NAD+ <=> Succinyl-CoA + CO2 + NADH + H+ (R08549, EC 1.2.1.105). Catalysed by 2-oxoglutarate dehydrogenase E1 component: sucA (OI982_07060); dihydrolipoyl dehydrogenase: lpdA; 2-oxoglutarate dehydrogenase E2 component (dihydrolipoamide succinyltransferase): odhB (OI982_07055).
L-Glutamate <=> 2-Oxoglutarate. 2 L-Glutamate + NADP+ <=> L-Glutamine + 2-Oxoglutarate + NADPH + H+ (R00114, EC 1.4.1.13). Catalysed by glutamate synthase (NADPH) large chain: gltB (OI982_09525); glutamate synthase (NADPH) small chain: OI982_09530.
L-Glutamate <=> L-Glutamyl 5-phosphate. ATP + L-Glutamate <=> ADP + L-Glutamyl 5-phosphate (R00239, EC 2.7.2.11). Catalysed by glutamate 5-kinase: proB (OI982_17930).
L-Glutamate <=> N-Acetyl-L-glutamate. Acetyl-CoA + L-Glutamate <=> CoA + N-Acetyl-L-glutamate (R00259, EC 2.3.1.1). Catalysed by amino-acid N-acetyltransferase: argA (OI982_08680).
N-Acetyl-L-glutamate <=> N-Acetyl-L-glutamate 5-phosphate. ATP + N-Acetyl-L-glutamate <=> ADP + N-Acetyl-L-glutamate 5-phosphate (R02649, EC 2.7.2.8). Catalysed by acetylglutamate kinase: argB (OI982_11980).
Uroporphyrinogen I <=> Coproporphyrinogen I. Uroporphyrinogen I <=> Coproporphyrinogen I + 4 CO2 (R04972, EC 4.1.1.37). Catalysed by uroporphyrinogen decarboxylase: hemE.
Heme <=> Heme O. Heme + H2O + trans,trans-Farnesyl diphosphate <=> Heme O + Diphosphate (R07411, EC 2.5.1.141). Catalysed by heme o synthase: cyoE (OI982_16665).
3-Phospho-D-glycerate <=> 3-Phospho-D-glyceroyl phosphate. ATP + 3-Phospho-D-glycerate <=> ADP + 3-Phospho-D-glyceroyl phosphate (R01512, EC 2.7.2.3). Catalysed by phosphoglycerate kinase: pgk (OI982_16925).
3-Phospho-D-glycerate <=> 3-Phosphonooxypyruvate. 3-Phospho-D-glycerate + NAD+ <=> 3-Phosphonooxypyruvate + NADH + H+ (R01513, EC 1.1.1.95). Catalysed by D-3-phosphoglycerate dehydrogenase / 2-oxoglutarate reductase: serA (OI982_19800).
L-Serine <=> Pyruvate. L-Serine <=> Pyruvate + Ammonia (R00220, EC 4.3.1.17, 4.3.1.19). Catalysed by L-serine dehydratase: OI982_01390, OI982_06425; threonine dehydratase: ilvA (OI982_11560).
L-Serine <=> O-Phospho-L-serine. O-Phospho-L-serine + H2O <=> L-Serine + Orthophosphate (R00582, EC 3.1.3.3). Catalysed by phosphoserine phosphatase: serB (OI982_16155).
O-Phospho-L-serine <=> 3-Phosphonooxypyruvate. O-Phospho-L-serine + 2-Oxoglutarate <=> 3-Phosphonooxypyruvate + L-Glutamate (R04173, EC 2.6.1.52). Catalysed by phosphoserine aminotransferase: serC (OI982_06145).
L-Serine <=> L-Cysteine. L-Serine + Hydrogen sulfide <=> L-Cysteine + H2O (R00891, EC 4.2.1.22). Catalysed by cystathionine beta-synthase: OI982_12830.
L-Serine <=> L-Cystathionine. L-Serine + L-Homocysteine <=> L-Cystathionine + H2O (R01290, EC 4.2.1.22). Catalysed by cystathionine beta-synthase: OI982_12830.
L-Cystathionine <=> L-Homocysteine. L-Cystathionine + H2O <=> L-Homocysteine + Ammonia + Pyruvate (R01286, EC 4.4.1.13). Catalysed by cysteine-S-conjugate beta-lyase: metC (OI982_16445).
L-Homocysteine <=> L-Methionine. 5-Methyltetrahydrofolate + L-Homocysteine <=> Tetrahydrofolate + L-Methionine (R00946, EC 2.1.1.13). Catalysed by 5-methyltetrahydrofolate--homocysteine methyltransferase: metH (OI982_14725).
2-(2'-Methylthio)ethylmalic acid <=> 3-(2'-Methylthio)ethylmalic acid (R08620, EC 4.2.1.170). Catalysed by 3-isopropylmalate/(R)-2-methylmalate dehydratase large subunit: OI982_14320, leuC.
2-Oxo-5-methylthiopentanoic acid <=> Homomethionine. 2-Oxo-5-methylthiopentanoic acid + L-Amino acid <=> Homomethionine + 2-Oxo acid (R08622, EC 2.6.1.-). Catalysed by branched-chain amino acid aminotransferase: OI982_11570.
L-Homocysteine <=> L-Methionine. 5-Methyltetrahydropteroyltri-L-glutamate + L-Homocysteine <=> Tetrahydropteroyltri-L-glutamate + L-Methionine (R04405, EC 2.1.1.14). Catalysed by 5-methyltetrahydropteroyltriglutamate--homocysteine methyltransferase: metE (OI982_15310).
D-Glycerate <=> 2-Phospho-D-glycerate. D-Glycerate + ATP <=> 2-Phospho-D-glycerate + ADP (R08572, EC 2.7.1.165). Catalysed by glycerate 2-kinase: OI982_10175.
2-Phospho-D-glycerate <=> Phosphoenolpyruvate. 2-Phospho-D-glycerate <=> Phosphoenolpyruvate + H2O (R00658, EC 4.2.1.11). Catalysed by enolase 1/2/3: eno (OI982_18770).
2-Phospho-D-glycerate <=> 3-Phospho-D-glycerate (R01518, EC 5.4.2.11). Catalysed by 2,3-bisphosphoglycerate-dependent phosphoglycerate mutase: gpmA (OI982_06940); 2,3-bisphosphoglycerate-dependent phosphoglycerate mutase: gpmB (OI982_16195).
Ammonia <=> Carbamoyl phosphate. ATP + Ammonia + HCO3- <=> ADP + Carbamoyl phosphate + H2O (R00150, EC 2.7.2.2). Catalysed by carbamate kinase: OI982_13440.
Ammonia <=> L-Glutamine. L-Glutamine + H2O <=> L-Glutamate + Ammonia (R00256, EC 3.5.1.2, 6.3.5.5). Catalysed by glutaminase: glsB (OI982_17735); carbamoyl-phosphate synthase large subunit: OI982_12265, carB; carbamoyl-phosphate synthase small subunit: carA.
L-Proline <=> (S)-1-Pyrroline-5-carboxylate. L-Proline + NAD+ <=> (S)-1-Pyrroline-5-carboxylate + NADH + H+ (R01248, EC 1.5.1.2). Catalysed by pyrroline-5-carboxylate reductase: proC (OI982_17765).
L-Proline <=> (S)-1-Pyrroline-5-carboxylate. L-Proline + NADP+ <=> (S)-1-Pyrroline-5-carboxylate + NADPH + H+ (R01251, EC 1.5.1.2). Catalysed by pyrroline-5-carboxylate reductase: proC.
L-Proline <=> (S)-1-Pyrroline-5-carboxylate. L-Proline + Quinone <=> (S)-1-Pyrroline-5-carboxylate + Hydroquinone (R01253, EC 1.5.5.2). Catalysed by RHH-type transcriptional regulator, proline utilization regulon repressor / proline dehydrogenase / delta 1-pyrroline-5-carboxylate dehydrogenase: putA (OI982_05470).
ATP + Glycerol <=> ADP + sn-Glycerol 3-phosphate (R00847, EC 2.7.1.30). Catalysed by glycerol kinase: glpK (OI982_12140).
CDP-diacylglycerol <=> Phosphatidylserine. CDP-diacylglycerol + L-Serine <=> CMP + Phosphatidylserine (R01800, EC 2.7.8.8). Catalysed by CDP-diacylglycerol---serine O-phosphatidyltransferase: pssA (OI982_07555).
Phosphatidylserine <=> Phosphatidylethanolamine. Phosphatidylserine <=> Phosphatidylethanolamine + CO2 (R02055, EC 4.1.1.65). Catalysed by phosphatidylserine decarboxylase: asd (OI982_11295).
Phosphatidate <=> CDP-diacylglycerol. CTP + Phosphatidate <=> Diphosphate + CDP-diacylglycerol (R01799, EC 2.7.7.41). Catalysed by phosphatidate cytidylyltransferase: cdsA (OI982_07730), OI982_12205.
Phosphatidate <=> 1-Acyl-sn-glycerol 3-phosphate. Phosphatidate + CoA <=> 1-Acyl-sn-glycerol 3-phosphate + Acyl-CoA (R02241, EC 2.3.1.51). Catalysed by 1-acyl-sn-glycerol-3-phosphate acyltransferase: OI982_09085.
Phosphatidylcholine <=> 1,2-Diacyl-sn-glycerol. Phosphatidylcholine + H2O <=> 1,2-Diacyl-sn-glycerol + Choline phosphate (R01312, EC 3.1.4.3). Catalysed by phospholipase C: OI982_19460.
1,2-Diacyl-sn-glycerol <=> Phosphatidate. ATP + 1,2-Diacyl-sn-glycerol <=> ADP + Phosphatidate (R02240, EC 2.7.1.107). Catalysed by diacylglycerol kinase (ATP): OI982_14770.
Phosphatidylcholine <=> (9Z,12Z,15Z)-Octadecatrienoic acid. Phosphatidylcholine + H2O <=> 1-Acyl-sn-glycero-3-phosphocholine + (9Z,12Z,15Z)-Octadecatrienoic acid (R07859, EC 3.1.1.4). Catalysed by phospholipase A1/A2: pldA (OI982_11335).
Phosphatidylcholine <=> (9Z,12Z,15Z)-Octadecatrienoic acid. Phosphatidylcholine + H2O <=> 2-Acyl-sn-glycero-3-phosphocholine + (9Z,12Z,15Z)-Octadecatrienoic acid (R07860, EC 3.1.1.32). Catalysed by phospholipase A1/A2: pldA.

This pathway is Biosynthesis of secondary metabolites - Providencia stuartii 2017-45-35.
KEGG pathway ptha01110
